EMBL GEMs Rhodococcus hoagii 103S, a genome-scale metabolic model of Rhodococcus hoagii 103S: subsystems with one or two reactions
The model file names no subsystems; reactions are grouped by the subsystem or pathway that their identifiers have in BiGG, VMH, KEGG or MetaCyc, so a group may be only a fragment of its pathway.

- (R)-Propane-1,2-diol -> H2O + Propanal in the cytosol. R Propane 1 2 diol dehydratase, no gene assigned.
- CoA + NAD+ + Propanal <-> H+ + NADH + Propanoyl-CoA in the cytosol. Methylmalonate-semialdehyde dehydrogenase (propanol) (EC 1.2.1.87), encoded by WP_013415607.1.
Subsystem: 1 2 Propanediol Catabolism

- (R)-3-Hydroxydecanoyl-[acyl-carrier protein] + CoA <-> Acyl carrier protein + (R)-Hydroxydecanoyl-CoA in the cytosol. 3 Hydroxyacyl ACPCoA Transacylase, no gene assigned.
- 3-Oxodecanoyl-CoA + H+ + NADPH <-> NADP+ + (R)-Hydroxydecanoyl-CoA in the cytosol. 3R  3 Hydroxyacyl CoANADP oxidoreductase (EC 1.1.1.36), encoded by WP_022597974.1.
Subsystem: PHAs Metabolism

- CoA + 3-Oxoadipyl-CoA -> Acetyl-CoA + Succinyl-CoA in the cytosol. 3-oxoadipyl-CoA thiolase (EC 2.3.1.174), encoded by WP_005517163.1 or WP_013414861.1 or WP_013416755.1.
Subsystem: Benzoate degradation

- 4-Aminobutanal + H2O + NADP+ -> 4-Aminobutanoate + 2 H+ + NADPH in the cytosol. 4-Aminobutyraldehyde:NAD+ oxidoreductase (EC 1.2.1.3), encoded by WP_013416910.1.
Subsystem: Urea cycle and metabolism of amino groups

- N-Acetyl-D-glucosamine 6-phosphate <-> N-Acetyl-D-glucosamine 1-phosphate in the cytosol. Phosphoacetylglucosamine mutase (EC 5.4.2.3), encoded by WP_013416878.1.
Subsystem: Aminosugars metabolism

- AMP + Inorganic triphosphate <-> ADP + Diphosphate in the cytosol. Adenylate kinase (Inorganic triphosphate) (EC 2.7.4.3), encoded by WP_005518397.1.
- ATP + Ammonium + UTP -> ADP + CTP + 2 H+ + Phosphate in the cytosol. CTP synthase  NH3 (EC 6.3.4.2), encoded by WP_005512974.1.
Subsystem: Nucleotide Metabolism

- Adenosine + GTP -> AMP + GDP + H+ in the cytosol. Adenosine kinase, encoded by WP_013416396.1.
- Adenosine + DGTP -> AMP + DGDP + H+ in the cytosol. Adenosine kinase, encoded by WP_013416396.1.
Subsystem: Purine synthesis

- Acetamide [extracellular space] <-> Acetamide [cytosol]. Acetamide transport, extracellular, no gene assigned.
Subsystem: Transport of unknown mechanism

- 5-amino-1-(5-phospho-D-ribosyl)imidazole + CO2 <-> 5-amino-1-(5-phospho-D-ribosyl)imidazole-4-carboxylate + H+ in the cytosol. Phosphoribosylaminoimidazole carboxylase (EC 4.1.1.21), encoded by (WP_013416745.1 and WP_041674378.1) or (WP_041674378.1 and WP_044991321.1).
Subsystem: IMP Biosynthesis

- D-Glyceraldehyde + H+ + NADPH -> Glycerol + NADP+ in the cytosol. Alcohol dehydrogenase  glycerol  NADP (EC 1.1.1.72), encoded by WP_005513270.1 or WP_013417221.1.
- D-Glyceraldehyde + H2O + NAD+ -> (R)-Glycerate + 2 H+ + NADH in the cytosol. D-Glyceraldehyde dehydrogenase (EC 1.2.1.3), encoded by WP_005518334.1 or WP_013416910.1.
Subsystem: Glycerolipid metabolism

- 2-Demethylmenaquinone 8 + S-Adenosyl-L-methionine + H+ -> S-Adenosyl-L-homocysteine + Menaquinol 8 in the cytosol. S-adenosylmethione:2-demthylmenaquinone methyltransferase (menaquinone 8), encoded by WP_005518209.1.
Subsystem: Ubiquinone Biosynthesis

- Beta-Alanine + Pyruvate <-> L-Alanine + Malonate semialdehyde in the cytosol. B alanine pyruvate aminotransferase (EC 2.6.1.18), no gene assigned.
Subsystem: beta-Alanine metabolism

- Betaine aldehyde + H2O + NAD+ -> Glycine betaine + 2 H+ + NADH in the cytosol. Betaine-aldehyde dehydrogenase (EC 1.2.1.8), encoded by WP_013416951.1 or WP_041674190.1.
- Glycine + H+ + Lipoylprotein -> CO2 + S Aminomethyldihydrolipoylprotein in the cytosol. Glycine-cleavage complex (EC 1.4.4.2), encoded by WP_013416111.1.
Subsystem: Glycine, serine and threonine metabolism

- Betaine aldehyde + H2O + NADP+ -> Glycine betaine + 2 H+ + NADPH in the cytosol. Betaine-aldehyde dehydrogenase (EC 1.2.1.8), encoded by WP_013416951.1.
- H2O + Choline sulfate -> Choline + H+ + Sulfate in the cytosol. CHOLINE-SULFATASE-RXN (EC 3.1.6.6), encoded by WP_013415606.1.
Subsystem: Alternate Carbon and Nitrogen source, Amines and Polyamines Metabolism

- NAD+ + R R 2 3 Butanediol <-> H+ + NADH + R Acetoin in the cytosol. R R  butanediol dehydrogenase (EC 1.1.1.4), encoded by WP_013417449.1.
- CO2 + H2O <-> H+ + Bicarbonate in the cytosol. HCO3 equilibration reaction (EC 4.2.1.1), encoded by WP_005515682.1 or WP_013417270.1 or WP_013417375.1 (can also be spontaneous).
Subsystem: Butanoate metabolism

- H2O + Cellulose (n=4 repeating units) -> 2 Cellobiose in the cytosol. Celluase, no gene assigned.
Subsystem: Cellulose Metabolism

- ATP [cytosol] + H2O [cytosol] + Choline sulfate [periplasm] -> ADP [cytosol] + H+ [cytosol] + Phosphate [cytosol] + Choline sulfate [cytosol]. Choline sulfate ABC transporter, encoded by WP_005516951.1 and WP_013417530.1 and WP_013417531.1.
- ATP [cytosol] + H2O [cytosol] + Urea [periplasm] -> ADP [cytosol] + H+ [cytosol] + Phosphate [cytosol] + Urea [cytosol]. Urea transport via ABC system (periplasm), encoded by WP_013416968.1 and WP_013417041.1 and WP_013417043.1 and WP_013417044.1 and WP_013417045.1.
Subsystem: Transport, ABC system

- H2O + 2 Ferredoxin (oxidized) 2[4Fe-4S] + Carbon monoxide -> CO2 + 2 H+ + 2 Ferredoxin (reduced) 2[4Fe-4S] in the cytosol. CODH2r, encoded by WP_005512166.1 and WP_013416543.1 and WP_013416544.1.
Subsystem: Methanogenesis

- CTP + DCMP <-> CDP + DCDP in the cytosol. Adenylate kinase, no gene assigned.
- ATP + H+ + Sulfate -> Adenosine 5'-phosphosulfate + Diphosphate in the cytosol. Sulfate adenylyltransferase (EC 2.7.7.4), encoded by (WP_005516287.1 and WP_013414531.1) or (WP_013415619.1 and WP_013415620.1).
Subsystem: Nucleotides

- CTP + H+ + H2O -> Ammonium + UTP in the cytosol. DCTP deaminase (EC 3.5.4.13), encoded by WP_005517634.1.
Subsystem: Pyrimidine metabolism

- Dihydroneopterin -> Glycolaldehyde + 2 Amino 4 hydroxy 6 hydroxymethyl 7 8 dihydropteridine in the cytosol. Dihydroneopterin aldolase, no gene assigned.
Subsystem: Folate biosynthesis

- (S)-Dihydroorotate + Menaquinone 6 <-> Orotate + Menaquinol 6 in the cytosol. DHORD3 (EC 1.3.3.1), encoded by WP_013415992.1.
Subsystem: UTP/CTP de novo Synthesis

- GTP + 3 H2O -> Formate + 2 H+ + Diphosphate + 2 5 Diamino 6 hydroxy 4 5 phosphoribosylamino pyrimidine in the cytosol. GTP cyclohydrolase II, encoded by WP_013415937.1.
- H+ + H2O + 2 5 Diamino 6 hydroxy 4 5 phosphoribosylamino pyrimidine -> 5-Amino-6-(5'-phosphoribosylamino)uracil + Ammonium in the cytosol. Diaminohydroxyphosphoribosylaminopyrimidine deaminase, encoded by WP_041674687.1.
Subsystem: Riboflavin metabolism

- Formate + NAD+ -> CO2 + NADH in the cytosol. Formate dehydrogenase (EC 1.2.1.2), encoded by WP_013416509.1 and WP_013417532.1.
Subsystem: Methane metabolism

- 5,6,7,8-Tetrahydrofolate + S Aminomethyldihydrolipoylprotein -> 5,10-Methylenetetrahydrofolate + Ammonium + Dihydrolipolprotein in the cytosol. Glycine cleavage complex (EC 2.1.2.10), encoded by WP_013416401.1.
Subsystem: One carbon pool by folate

- H2O + Tryptophanyl-beta-D-glucuronide -> D-Glucuronate + H+ + L-Tryptophan in the cytosol. Beta-glucuronidase (tryptophanyl), no gene assigned.
- L-Tryptophan + UDP-D-glucuronate <-> UDP + Tryptophanyl-beta-D-glucuronide in the cytosol. Glucuronosyltransferase (tryptophanyl), no gene assigned.
Subsystem: Galactose metabolism

- Glycolate + O2 -> Glyoxylate + Hydrogen peroxide in the cytosol. Glycolate oxidase (EC 1.1.3.15), encoded by WP_013415575.1 or WP_013417302.1.
- Glyoxylate + H2O + NAD+ -> 2 H+ + NADH + Oxalate in the cytosol. Glyoxylate oxidase, encoded by WP_005518334.1 or WP_013416910.1.
Subsystem: Glyoxylate and dicarboxylate metabolism

- ATP + (R)-Glycerate -> 3-Phospho-D-glycerate + ADP + H+ in the cytosol. Glycerate kinase (EC 2.7.1.31), encoded by WP_013416397.1.
- ATP + CoA + Oxalate -> AMP + Oxalyl-CoA + Diphosphate in the cytosol. OXACOAL (EC 6.2.1.8), no gene assigned.
Subsystem: Glyoxylate Metabolism

- (R)-S-Lactoylglutathione <-> Reduced glutathione + Methylglyoxal in the cytosol. Glyoxalase I; Ni-dependent (EC 4.4.1.5), no gene assigned.
- ATP + D-Ribulose 5-phosphate -> ADP + H+ + D-Ribulose 1,5-bisphosphate in the cytosol. Phosphoribulokinase (EC 2.7.1.19), no gene assigned.
Subsystem: Calvin cycle/Pentose phosphate pathway

- 2 Reduced glutathione + Hydrogen peroxide -> Oxidized glutathione + 2 H2O in the cytosol. Glutathione peridoxase (EC 1.11.1.9), encoded by WP_005515420.1 or WP_013416577.1.
Subsystem: Glutathione metabolism

- L-Homoserine + NAD+ <-> L-Aspartate 4-semialdehyde + H+ + NADH in the cytosol. HSDx (EC 1.1.1.3), encoded by WP_005514019.1.
- L-Allo-threonine -> Acetaldehyde + Glycine in the cytosol. L-allo-Threonine Aldolase (EC 4.1.2.5), no gene assigned.
Subsystem: Glycine, serine, alanine, and threonine metabolism

- Isocitrate + NAD+ <-> 2-Oxoglutarate + CO2 + NADH in the cytosol. Isocitrate dehydrogenase (NAD) (EC 1.1.1.41), encoded by WP_013416163.1.
Subsystem: Citrate cycle (TCA cycle)

- Potassium [cytosol] + H+ [extracellular space] -> H+ [cytosol] + Potassium [extracellular space]. Potassium transport out via proton antiport, encoded by WP_005513632.1 or WP_005517926.1 or WP_005517927.1 or WP_041674425.1.
- Nitrite [cytosol] -> Nitrite [extracellular space]. Nitrite transport, extracellular, encoded by WP_085989484.1.
Subsystem: Channel-type facilitator

- GTP + H+ + D-Mannose 1-phosphate -> GDP-D-mannose + Diphosphate in the cytosol. Mannose 1 phosphate guanylyltransferase (EC 2.7.7.13), encoded by WP_005518668.1.
- NAD+ + D-Sorbitol -> D-Fructose + H+ + NADH in the cytosol. D sorbitol dehydrogenase  D fructose producing (EC 1.1.1.15), encoded by WP_013415484.1.
Subsystem: Fructose and mannose metabolism

- D-Glucose 6-phosphate -> 1D-myo-Inositol 1-phosphate in the cytosol. Myo Inositol 1 phosphate synthase (EC 5.5.1.4), encoded by WP_005516744.1.
Subsystem: Inositol phosphate metabolism

- CoA + Malonate semialdehyde + NAD+ -> Acetyl-CoA + CO2 + NADH in the cytosol. Methylmalonate-semialdehyde dehydrogenase (malonic semialdehyde) (EC 1.2.1.27), encoded by WP_013415607.1.
Subsystem: Inositol Metabolism

- Maltoheptaose -> Maltooligosyltrehalose in the cytosol. MOTS, encoded by WP_013416336.1.
- H2O + Maltooligosyltrehalose -> Maltopentaose + Trehalose in the cytosol. MOTH, encoded by WP_013416337.1.
Subsystem: Sugar Metabolism

- H+ + Nicotinate + 5-Phospho-alpha-D-ribose 1-diphosphate -> Nicotinate D-ribonucleotide + Diphosphate in the cytosol. NAPRTase (EC 2.4.2.11), encoded by WP_013415651.1.
Subsystem: Nicotinate and nicotinamide metabolism

- ATP + IDP -> ADP + ITP in the cytosol. Nucleoside diphosphate kinase  ATPIDP (EC 2.7.4.6), encoded by WP_005512256.1.
Subsystem: Purine metabolism

- H+ + Ammonia <-> Ammonium in the cytosol. Ammomnium proton dissociation, spontaneous (no gene).
Subsystem: Other

- H2O + NMN -> Phosphate + N Ribosylnicotinamide C11H15N2O5 in the cytosol. Nicotinamide ribonucleotide phosphohydrolase (EC 3.1.3.5), no gene assigned.
Subsystem: NAD Metabolism

- ATP + H2O -> ADP + H+ + Phosphate in the cytosol. Nucleoside-triphosphatase (ATP) (EC 3.6.4.9), encoded by WP_005517690.1 or WP_013416704.1 or WP_013416728.1 or WP_041674424.1.
- ATP + H2O -> ADP + H+ + Phosphate in the cytosol. ATP maintenance requirement (EC 3.6.1.15, 3.6.1.3, 3.6.1.5), spontaneous (no gene).
Subsystem: Biomass and maintenance functions

- Acetoacetate + Succinyl-CoA -> Acetoacetyl-CoA + Succinate in the cytosol. 3-oxoacid CoA-transferase (Succinyl-CoA: acetoacetate) (EC 2.8.3.5), encoded by WP_005518700.1 or (WP_005518700.1 and WP_041674819.1).
Subsystem: Central Metabolism

- H+ + Pyruvate + Lipoamide -> CO2 + S-Acetyldihydrolipoamide in the cytosol. Pyruvate dehydrogenase (lipoamide) (EC 1.2.4.1), encoded by WP_005517976.1 or (WP_013415593.1 and WP_013415594.1).
- CoA + S-Acetyldihydrolipoamide <-> Acetyl-CoA + Dihydrolipoamide in the cytosol. Pyruvate dehydrogenase (dihydrolipoamide) reversible (EC 2.3.1.12), encoded by WP_013415592.1.
Subsystem: Gluconeogenesis

- ATP + Diphosphate -> ADP + Inorganic triphosphate in the cytosol. Polyphosphate kinase, encoded by WP_005518009.1 or WP_013416603.1.
- ATP + Phosphate -> ADP + Diphosphate in the cytosol. Polyphosphate kinase, encoded by WP_005518009.1.
Subsystem: Respiration

- D-4'-Phosphopantothenate + ATP + L-Cysteine -> N-((R)-4-Phosphopantothenoyl)-L-cysteine + AMP + H+ + Diphosphate in the cytosol. 4'-Phosphopantothenate:L-cysteine ligase (EC 6.3.2.5), encoded by WP_013415918.1.
Subsystem: CoA Biosynthesis

- H+ [extracellular space] + Phenylpropanoate [extracellular space] <-> H+ [cytosol] + Phenylpropanoate [cytosol]. 3-phenylpropionate transport via proton symport, reversible, no gene assigned.
Subsystem: Putative Transporters

- O2 + Pyridoxine -> Hydrogen peroxide + Pyridoxal in the cytosol. Pyridoxine oxidase (EC 1.4.3.5), encoded by WP_005515067.1 or WP_013415231.1 or WP_041674397.1.
Subsystem: Vitamin B6 metabolism

- 2 Hydrogen peroxide + Pyridoxamine -> 2 H2O + Ammonium + 0.5 O2 + Pyridoxal in the cytosol. Pyridoxal oxidase (EC 1.4.3.5), encoded by WP_005515067.1 or WP_013415231.1.
Subsystem: Pyridoxine Metabolism

- O2 + D-Ribulose 1,5-bisphosphate -> 2-Phosphoglycolate + 3-Phospho-D-glycerate + 2 H+ in the cytosol. Ribulose-bisphosphate carboxylase (EC 4.1.1.39), no gene assigned.
Subsystem: Carbon fixation

- H+ [extracellular space] + D-Sorbitol [extracellular space] -> H+ [cytosol] + D-Sorbitol [cytosol]. D sorbitol transport in via proton symport, no gene assigned.
Subsystem: Secondary transporters

- Isochorismate + Succinic semialdehyde -> 2-Succinyl-6-hydroxy-2,4-cyclohexadiene-1-carboxylate + Pyruvate in the cytosol. SHCHCS, encoded by WP_013416957.1.
- Fe2+ + Sirohydrochlorin 2 -> 2 H+ + Siroheme in the cytosol. SHCHF2, encoded by WP_013415720.1.
Subsystem: Cofactor Metabolism

- H+ + NADPH + Succinyl-CoA <-> CoA + NADP+ + Succinic semialdehyde in the cytosol. Succinyl-coA reductase (NADPH) (EC 1.2.1.76), encoded by WP_013415164.1.
Subsystem: Oxidoreduction of electron transfer metabolites

- Hydrogen peroxide + Reduced thioredoxin -> 2 H2O + Oxidized thioredoxin in the cytosol. Hydrogen peroxide reductase (thioredoxin) (EC 1.11.1.16), encoded by WP_013416577.1 or (WP_013416164.1 and WP_013416563.1) or (WP_013416563.1 and WP_013417694.1).
Subsystem: Cofactor and Prosthetic Group Metabolism

- H2O + Thiamin -> 4-Amino-5-hydroxymethyl-2-methylpyrimidine + 4-Methyl-5-(2-hydroxyethyl)-thiazole + H+ in the cytosol. Thiaminase (EC 3.5.99.2), encoded by WP_005514266.1.
Subsystem: Thiamine metabolism

- 2-Oxoglutarate + L-Tryptophan <-> L-Glutamate + Indolepyruvate in the cytosol. Tryptophan transaminase (EC 2.6.1.27), encoded by WP_005517246.1.
Subsystem: Tryptophan metabolism

- 2 H2O + O2 + Urate -> Allantoin + CO2 + Hydrogen peroxide in the cytosol. Uricase (EC 1.7.3.3), no gene assigned.
Subsystem: Nucleotides and nucleic acids